Cardiolipin Biosynthesis CL(i-13:0/i-20:0/i-20:0/a-13:0) (SMP0059766, PW060710)

Organism: Homo sapiens
Category: Disease

Summary:
Cardiolipin (CL) is an important component of the inner mitochondrial membrane where it constitutes about 20% of the total lipid composition. It is essential for the optimal function of numerous enzymes that are involved in mitochondrial energy metabolism. (Wikipedia) Cardiolipin biosynthesis occurs mainly in the mitochondria, but there also exists an alternative synthesis route for CDP-diacylglycerol that takes place in the endoplasmic reticulum. This second route may supplement this pathway. All membrane-localized enzymes are coloured dark green in the image. First, dihydroxyacetone phosphate (or glycerone phosphate) from glycolysis is used by the cytosolic enzyme glycerol-3-phosphate dehydrogenase [NAD(+)] to synthesize sn-glycerol 3-phosphate. Second, the mitochondrial outer membrane enzyme glycerol-3-phosphate acyltransferase esterifies an acyl-group to the sn-1 position of sn-glycerol 3-phosphate to form 1-acyl-sn-glycerol 3-phosphate (lysophosphatidic acid or LPA). Third, the enzyme 1-acyl-sn-glycerol-3-phosphate acyltransferase converts LPA into phosphatidic acid (PA or 1,2-diacyl-sn-glycerol 3-phosphate) by esterifying an acyl-group to the sn-2 position of the glycerol backbone. PA is then transferred to the inner mitochondrial membrane to continue cardiolipin synthesis. Fourth, magnesium-dependent phosphatidate cytidylyltransferase catalyzes the conversion of PA into CDP-diacylglycerol. Fifth, CDP-diacylglycerol--glycerol-3-phosphate 3-phosphatidyltransferase synthesizes phosphatidylglycerophosphate (PGP). Sixth, phosphatidylglycerophosphatase and protein-tyrosine phosphatase dephosphorylates PGP to form phosphatidylglycerol (PG). Last, cardiolipin synthase catalyzes the synthesis of cardiolipin by transferring a phosphatidyl group from a second CDP-diacylglycerol to PG. It requires a divalent metal cation cofactor. Newly synthesized cardiolipins undergo remodeling, a process carried out by the enzyme tafazzin. A mutated tafazzin gene disrupts this post-synthetic remodeling and causes Barth syndrome (BTHS), an X-linked human disease (PMID: 16973164). BTHS patients seem to lack acyl specificity and consequently, many potential cardiolipin species can exist (PMID: 16226238).

Proteins:
Phosphatidate cytidylyltransferase 2 (CDS2, O95674); Cardiolipin synthase (CRLS1, Q9UJA2); CDP-diacylglycerol--glycerol-3-phosphate 3-phosphatidyltransferase, mitochondrial (PGS1, Q32NB8); Glycerol-3-phosphate acyltransferase 1, mitochondrial (GPAM, Q9HCL2); Glycerol-3-phosphate dehydrogenase [NAD(+)], cytoplasmic (GPD1, P21695); Phosphatidylglycerophosphatase and protein-tyrosine phosphatase 1 (PTPMT1, Q8WUK0); 1-acyl-sn-glycerol-3-phosphate acyltransferase epsilon (AGPAT5, Q9NUQ2)

Metabolites:
CDP-DG(i-13:0/i-20:0); CDP-DG(i-20:0/a-13:0); CL(i-13:0/i-20:0/i-20:0/a-13:0); Coenzyme A; Cytidine monophosphate; Cytidine triphosphate; Dihydroxyacetone phosphate; Glycerol 3-phosphate; Hydrogen Ion; Isoeicosanoyl-CoA; Isotridecanoyl-CoA; LPA(i-13:0/0:0); NAD; NADH; PA(i-13:0/i-20:0); PG(i-13:0/i-20:0); PGP(i-13:0/i-20:0); Phosphate; Pyrophosphate; Water

Reactions and transport:
1. NADH + Dihydroxyacetone phosphate + Hydrogen Ion => NAD + Glycerol 3-phosphate; catalyst: Glycerol-3-phosphate dehydrogenase [NAD(+)], cytoplasmic (GPD1)
2. Isotridecanoyl-CoA + Glycerol 3-phosphate => Coenzyme A + LPA(i-13:0/0:0); catalyst: Glycerol-3-phosphate acyltransferase 1, mitochondrial (GPAM)
3. LPA(i-13:0/0:0) + Isoeicosanoyl-CoA => Coenzyme A + PA(i-13:0/i-20:0); catalyst: 1-acyl-sn-glycerol-3-phosphate acyltransferase epsilon (AGPAT5)
4. Cytidine triphosphate + PA(i-13:0/i-20:0) => CDP-DG(i-13:0/i-20:0) + Pyrophosphate; catalyst: Phosphatidate cytidylyltransferase 2 (CDS2); EC 2.7.7.41
5. CDP-DG(i-13:0/i-20:0) + Glycerol 3-phosphate => Cytidine monophosphate + PGP(i-13:0/i-20:0); catalyst: CDP-diacylglycerol--glycerol-3-phosphate 3-phosphatidyltransferase, mitochondrial (PGS1); EC 2.7.8.5
6. Water + PGP(i-13:0/i-20:0) => PG(i-13:0/i-20:0) + Phosphate; catalyst: Phosphatidylglycerophosphatase and protein-tyrosine phosphatase 1 (PTPMT1)
7. CDP-DG(i-20:0/a-13:0) + PG(i-13:0/i-20:0) => CL(i-13:0/i-20:0/i-20:0/a-13:0) + Cytidine monophosphate; catalyst: Cardiolipin synthase (CRLS1)

Linked pathways:
Glycolysis via Dihydroxyacetone phosphate

References:
PMID 16678169, PMID 21173190, PMID 22409430, PMID 18238778, PMID 16460752, PMID 24549054, PMID 7772607, PMID 14702039, PMID 17974005